A KEGG organism pathway
Organism: Listeria monocytogenes Finland 1998 (Prokaryotes > Bacteria > Bacilli > Listeria)
The steps and any description are KEGG's general ones. This genome's genes are matched to them by orthology.

## Reaction sequence 1
(1) Pyruvate => (S)-2-Acetolactate. (S)-2-Acetolactate + CO2 <=> 2 Pyruvate (R00226, EC 2.2.1.6). Catalysed by acetolactate synthase I/II/III large subunit: LMLG_0425, LMLG_0447; acetolactate synthase I/III small subunit: LMLG_0446.
(2) (S)-2-Acetolactate <=> 3-Hydroxy-3-methyl-2-oxobutanoic acid (R05071, EC 1.1.1.86). Catalysed by ketol-acid reductoisomerase: LMLG_0445.
(3) 3-Hydroxy-3-methyl-2-oxobutanoic acid <=> (R)-2,3-Dihydroxy-3-methylbutanoate. (R)-2,3-Dihydroxy-3-methylbutanoate + NADP+ <=> 3-Hydroxy-3-methyl-2-oxobutanoic acid + NADPH + H+ (R04440, EC 1.1.1.86). Catalysed by ketol-acid reductoisomerase: LMLG_0445.
- Alternative to steps 2-3: (S)-2-Acetolactate => (R)-2,3-Dihydroxy-3-methylbutanoate. (R)-2,3-Dihydroxy-3-methylbutanoate + NADP+ <=> (S)-2-Acetolactate + NADPH + H+ (R04439, EC 1.1.1.86). Catalysed by ketol-acid reductoisomerase: LMLG_0445.
(4) (R)-2,3-Dihydroxy-3-methylbutanoate => 3-Methyl-2-oxobutanoic acid. (R)-2,3-Dihydroxy-3-methylbutanoate <=> 3-Methyl-2-oxobutanoic acid + H2O (R04441, EC 4.2.1.9). Catalysed by dihydroxy-acid dehydratase: LMLG_0448.
(5) 3-Methyl-2-oxobutanoic acid => L-Valine. L-Valine + 2-Oxoglutarate <=> 3-Methyl-2-oxobutanoic acid + L-Glutamate (R01214, EC 2.6.1.42). Catalysed by branched-chain amino acid aminotransferase: LMLG_2703.
(6) New starting compound: 2-Oxobutanoate => (S)-2-Aceto-2-hydroxybutanoate. Pyruvate + 2-Oxobutanoate <=> (S)-2-Aceto-2-hydroxybutanoate + CO2 (R08648, EC 2.2.1.6). Catalysed by acetolactate synthase I/II/III large subunit: LMLG_0425, LMLG_0447; acetolactate synthase I/III small subunit: LMLG_0446.
(7) (S)-2-Aceto-2-hydroxybutanoate <=> (R)-3-Hydroxy-3-methyl-2-oxopentanoate (R05069, EC 1.1.1.86). Catalysed by ketol-acid reductoisomerase: LMLG_0445.
(8) (R)-3-Hydroxy-3-methyl-2-oxopentanoate <=> (R)-2,3-Dihydroxy-3-methylpentanoate. (R)-2,3-Dihydroxy-3-methylpentanoate + NADP+ <=> (R)-3-Hydroxy-3-methyl-2-oxopentanoate + NADPH + H+ (R05068, EC 1.1.1.86). Catalysed by ketol-acid reductoisomerase: LMLG_0445.
(9) (R)-2,3-Dihydroxy-3-methylpentanoate => (S)-3-Methyl-2-oxopentanoic acid. (R)-2,3-Dihydroxy-3-methylpentanoate <=> (S)-3-Methyl-2-oxopentanoic acid + H2O (R05070, EC 4.2.1.9). Catalysed by dihydroxy-acid dehydratase: LMLG_0448.
(10) (S)-3-Methyl-2-oxopentanoic acid => L-Isoleucine. L-Isoleucine + 2-Oxoglutarate <=> (S)-3-Methyl-2-oxopentanoic acid + L-Glutamate (R02199, EC 2.6.1.42). Catalysed by branched-chain amino acid aminotransferase: LMLG_2703.

## Reaction sequence 2
(1) 3-Methyl-2-oxobutanoic acid + Acetyl-CoA => alpha-Isopropylmalate. alpha-Isopropylmalate + CoA <=> Acetyl-CoA + 3-Methyl-2-oxobutanoic acid + H2O (R01213, EC 2.3.3.13). Catalysed by 2-isopropylmalate synthase: LMLG_0444.
(2) alpha-Isopropylmalate <=> (2R,3S)-3-Isopropylmalate. alpha-Isopropylmalate <=> 2-Isopropylmaleate + H2O (R03968, EC 4.2.1.33). Catalysed by 3-isopropylmalate/(R)-2-methylmalate dehydratase large subunit: LMLG_0442; 3-isopropylmalate/(R)-2-methylmalate dehydratase small subunit: LMLG_0441. Then: (2R,3S)-3-Isopropylmalate <=> 2-Isopropylmaleate + H2O (R04001, EC 4.2.1.33). Catalysed by 3-isopropylmalate/(R)-2-methylmalate dehydratase large subunit: LMLG_0442; 3-isopropylmalate/(R)-2-methylmalate dehydratase small subunit: LMLG_0441.
(3) (2R,3S)-3-Isopropylmalate => 4-Methyl-2-oxopentanoate. (2R,3S)-3-Isopropylmalate + NAD+ <=> (2S)-2-Isopropyl-3-oxosuccinate + NADH + H+ (R04426, EC 1.1.1.85). Catalysed by 3-isopropylmalate dehydrogenase: LMLG_0443. Then: 4-Methyl-2-oxopentanoate + CO2 <=> (2S)-2-Isopropyl-3-oxosuccinate (R01652). Non-enzymatic.

## Reaction sequence 3 (genes listed for only part of it)
(1) Pyruvate => (R)-2-Methylmalate. Reaction R07399. No gene is listed for this step.
(2) (R)-2-Methylmalate => 2-Methylmaleate. (R)-2-Methylmalate <=> 2-Methylmaleate + H2O (R03896, EC 4.2.1.35). Catalysed by 3-isopropylmalate/(R)-2-methylmalate dehydratase large subunit: LMLG_0442; 3-isopropylmalate/(R)-2-methylmalate dehydratase small subunit: LMLG_0441.
(3) 2-Methylmaleate => D-erythro-3-Methylmalate. 2-Methylmaleate + H2O <=> D-erythro-3-Methylmalate (R03898, EC 4.2.1.35). Catalysed by 3-isopropylmalate/(R)-2-methylmalate dehydratase large subunit: LMLG_0442; 3-isopropylmalate/(R)-2-methylmalate dehydratase small subunit: LMLG_0441.
(4) D-erythro-3-Methylmalate => 2-Oxobutanoate. 2-Oxobutanoate + CO2 + NADH + H+ <=> D-erythro-3-Methylmalate + NAD+ (R00994, EC 1.1.1.85). Catalysed by 3-isopropylmalate dehydrogenase: LMLG_0443.

## Further reactions
- L-Threonine => 2-Oxobutanoate. L-Threonine <=> 2-Oxobutanoate + Ammonia (R00996, EC 4.3.1.19). Catalysed by threonine dehydratase: LMLG_0440.
- L-Leucine <=> 4-Methyl-2-oxopentanoate. L-Leucine + 2-Oxoglutarate <=> 4-Methyl-2-oxopentanoate + L-Glutamate (R01090, EC 2.6.1.42). Catalysed by branched-chain amino acid aminotransferase: LMLG_2703.

This pathway is Valine, leucine and isoleucine biosynthesis - Listeria monocytogenes Finland 1998.
KEGG pathway lms00290
Class: Metabolism > Amino acid metabolism

## Modules complete in this genome
- Valine/isoleucine biosynthesis, pyruvate => valine / 2-oxobutanoate => isoleucine (M00019)
- Isoleucine biosynthesis, threonine => 2-oxobutanoate => isoleucine (M00570)
- Leucine biosynthesis, 2-oxoisovalerate => 2-oxoisocaproate (M00432)
